Cardiolipin Biosynthesis CL(i-12:0/i-20:0/21:0/22:0) (PW500275)

Organism: Homo sapiens
Category: Metabolic

Summary
Cardiolipin (CL) is an important component of the inner mitochondrial membrane where it constitutes about 20% of the total lipid composition. It is essential for the optimal function of numerous enzymes that are involved in mitochondrial energy metabolism (Wikipedia). Cardiolipin biosynthesis occurs mainly in the mitochondria, but there also exists an alternative synthesis route for CDP-diacylglycerol that takes place in the endoplasmic reticulum. This second route may supplement this pathway. All membrane-localized enzymes are coloured dark green in the image. First, dihydroxyacetone phosphate (or glycerone phosphate) from glycolysis is used by the cytosolic enzyme glycerol-3-phosphate dehydrogenase [NAD(+)] to synthesize sn-glycerol 3-phosphate. Second, the mitochondrial outer membrane enzyme glycerol-3-phosphate acyltransferase esterifies an acyl-group to the sn-1 position of sn-glycerol 3-phosphate to form 1-acyl-sn-glycerol 3-phosphate (lysophosphatidic acid or LPA). Third, the enzyme 1-acyl-sn-glycerol-3-phosphate acyltransferase converts LPA into phosphatidic acid (PA or 1,2-diacyl-sn-glycerol 3-phosphate) by esterifying an acyl-group to the sn-2 position of the glycerol backbone. PA is then transferred to the inner mitochondrial membrane to continue cardiolipin synthesis. Fourth, magnesium-dependent phosphatidate cytidylyltransferase catalyzes the conversion of PA into CDP-diacylglycerol. Fifth, CDP-diacylglycerol--glycerol-3-phosphate 3-phosphatidyltransferase synthesizes phosphatidylglycerophosphate (PGP). Sixth, phosphatidylglycerophosphatase and protein-tyrosine phosphatase dephosphorylates PGP to form phosphatidylglycerol (PG). Last, cardiolipin synthase catalyzes the synthesis of cardiolipin by transferring a phosphatidyl group from a second CDP-diacylglycerol to PG. It requires a divalent metal cation cofactor.

Reactions among these elements
1. Dihydroxyacetone phosphate + NADH => Glycerol 3-phosphate + NAD; catalysed by Glycerol-3-phosphate dehydrogenase [NAD(+)], cytoplasmic (GPD1)
2. Isododecanoyl-CoA + Glycerol 3-phosphate => Coenzyme A + LysoPA(i-12:0/0:0); catalysed by Glycerol-3-phosphate acyltransferase (GPAM)
3. LysoPA(i-12:0/0:0) + Isoeicosanoyl-CoA => PA(i-12:0/i-20:0) + Coenzyme A; catalysed by 1-Acyl-sn-glycerol-3-phosphate acyltransferase epsilon (AGPAT5)
4. Cytidine triphosphate + PA(i-12:0/i-20:0) => Pyrophosphate + CDP-DG(i-12:0/i-20:0); catalysed by Phosphatidate cytidylyltransferase 2 (CDS2)
5. CDP-DG(i-12:0/i-20:0) + Glycerol 3-phosphate => PGP(i-12:0/i-20:0) + Cytidine monophosphate; catalysed by CDP-diacylglycerol--glycerol-3-phosphate 3-phosphatidyltransferase, mitochondrial (PGS1)

Proteins
Glycerol-3-phosphate dehydrogenase [NAD(+)], cytoplasmic (GPD1, P21695); 1-Acyl-sn-glycerol-3-phosphate acyltransferase epsilon (AGPAT5, Q9NUQ2); Phosphatidate cytidylyltransferase 2 (CDS2, O95674); CDP-diacylglycerol--glycerol-3-phosphate 3-phosphatidyltransferase, mitochondrial (PGS1, Q32NB8); Phosphatidylglycerophosphatase and protein-tyrosine phosphatase 1 (PTPMT1, Q8WUK0); Cardiolipin synthase (CRLS1, Q9UJA2); Glycerol-3-phosphate acyltransferase

Genes in the diagram
GPAM

Metabolites
CDP-DG(i-12:0/i-20:0); Coenzyme A; Cytidine monophosphate; Cytidine triphosphate; Dihydroxyacetone phosphate; Glycerol 3-phosphate; Hydrogen Ion; Isododecanoyl-CoA; Isoeicosanoyl-CoA; LysoPA(i-12:0/0:0); NAD; NADH; PA(i-12:0/i-20:0); PG(16:0/16:0); PGP(i-12:0/i-20:0); Phosphate; Pyrophosphate; Water

References
PMID 16678169, PMID 21173190, PMID 22409430, PMID 16460752